# Leucine Biosynthesis (SMP0402996)

Organism: Bacteroides coprocola
Category: Metabolite Pathway / Metabolic
Propagated by homology from SMP0000831

## Description
Leucine biosynthesis involves a five-step conversion process starting with the valine precursor 2-keto-isovalerate interacting with acetyl-CoA and water through a 2-isopropylmalate synthase resulting in Coenzyme A, hydrogen Ion and 2-isopropylmalic acid. The latter compound reacts with isopropylmalate isomerase which dehydrates the compound resulting in a Isopropylmaleate. This compound reacts with water through a isopropylmalate isomerase resulting in 3-isopropylmalate. This compound interacts with a NAD-driven D-malate / 3-isopropylmalate dehydrogenase results in 2-isopropyl-3-oxosuccinate. This compound interacts spontaneously with hydrogen resulting in the release of carbon dioxide and ketoleucine. Ketoleucine interacts in a reversible reaction with L-glutamic acid through a branched-chain amino-acid aminotransferase resulting in Oxoglutaric acid and L-leucine. L-leucine can then be exported outside the cytoplasm through a transporter: L-amino acid efflux transporter. In the final step, ketoleucine can be catalyzed to form L-leucine by branched-chain amino-acid aminotransferase (IlvE) and tyrosine aminotransferase (TryB). L-Glutamic acid can also be transformed into oxoglutaric acid by these two enzymes. Tyrosine aminotransferase can be suppressed by lecuine, and inhibited by 2-keto-isovarlerate and its end product, tyrosine. 2-ketoisocaproate can not be introduced if 2-keto-isovarlerate inhibit TyrB and IlvE is absent.